One subsystem of 1496.2545.PATRIC.KEGGprot.bhi (csbl/cdifficile_diet_interactions), a genome-scale metabolic model of an organism or community that the file does not name: 4 reactions and 8 genes.
The model file names no subsystems; reactions are grouped by the subsystem or pathway that their identifiers have in BiGG, VMH, KEGG or MetaCyc, so a group may be only a fragment of its pathway.
Identifiers like rsc:RCFBP_11121 are KEGG genes, often of other species, which seem to stand in for this genome's matching genes.

- 4-Carboxymuconolactone + H+ → 3-oxoadipate-enol-lactone + CO2 in the cytosol. 4-Carboxymuconolactone carboxy-lyase (EC 4.1.1.44), encoded by rsc:RCFBP_11121 or mhu:Mhun_2735.
- 3-oxoadipate-enol-lactone + H2O ⇌ 3-Oxoadipate + H+ in the cytosol. 4-Carboxymethylbut-3-en-4-olide enol-lactonohydrolase (EC 3.1.1.24), encoded by play:DNR44_016215 or prt:AUC31_05655 or bcl:ABC1120 or mett:CIT01_04380.
- 2-Hydroxymuconic semialdehyde + H2O → Formate + H+ + Oxopent-4-enoate in the cytosol. 2-Hydroxymuconate-Semialdehyde Formylhydrolase (EC 3.7.1.9), encoded by pnp:IJ22_48610.
- cis,cis-Muconate + H+ ⇌ (+)-Muconolactone in the cytosol. 2,5-Dihydro-5-oxofuran-2-acetate lyase (decyclizing) (EC 5.5.1.1), encoded by pdx:Psed_0821.

Subsystem: Benzoate degradation